Cardiolipin Biosynthesis CL(8:0/i-12:0/15:0/a-25:0) (PW583212)

Organism: Bos taurus
Category: Metabolic
Propagated by homology from PW379981

Reactions among these elements
1. Dihydroxyacetone phosphate + NADH => Glycerol 3-phosphate + NAD; catalyst: Glycerol-3-phosphate dehydrogenase [NAD(+)], cytoplasmic (GPD1)
2. Octanoyl-CoA + Glycerol 3-phosphate => Coenzyme A + LysoPA(8:0/0:0); catalyst: Glycerol-3-phosphate acyltransferase (GNPAT)
3. LysoPA(8:0/0:0) + Isododecanoyl-CoA => Coenzyme A + PA(8:0/i-12:0); catalyst: 1-Acyl-sn-glycerol-3-phosphate acyltransferase epsilon

Proteins
Glycerol-3-phosphate dehydrogenase [NAD(+)], cytoplasmic (GPD1, Q5EA88); Glycerol-3-phosphate dehydrogenase [NAD(+)], cytoplasmic (GPD1, Q2HJE6); Phosphatidate cytidylyltransferase 2 (CDS2, A0JNC1); CDP-diacylglycerol--glycerol-3-phosphate 3-phosphatidyltransferase, mitochondrial (PGS1, Q2KJ28); Glycerol-3-phosphate acyltransferase; 1-Acyl-sn-glycerol-3-phosphate acyltransferase epsilon; Phosphatidylglycerophosphatase and protein-tyrosine phosphatase 1; Cardiolipin synthase

Genes in the diagram
GPAM, AGPAT4, PTPMT1, CRLS1

Metabolites
Coenzyme A; Cytidine monophosphate; Cytidine triphosphate; Dihydroxyacetone phosphate; Glycerol 3-phosphate; Hydrogen Ion; Isododecanoyl-CoA; LysoPA(8:0/0:0); NAD; NADH; Octanoyl-CoA; PA(8:0/i-12:0); PG(16:0/16:0); Phosphate; Pyrophosphate; Water

Summary
Cardiolipin (CL) is an important component of the inner mitochondrial membrane where it constitutes about 20% of the total lipid composition. It is essential for the optimal function of numerous enzymes that are involved in mitochondrial energy metabolism (Wikipedia). Cardiolipin biosynthesis occurs mainly in the mitochondria, but there also exists an alternative synthesis route for CDP-diacylglycerol that takes place in the endoplasmic reticulum. This second route may supplement this pathway. All membrane-localized enzymes are coloured dark green in the image. First, dihydroxyacetone phosphate (or glycerone phosphate) from glycolysis is used by the cytosolic enzyme glycerol-3-phosphate dehydrogenase [NAD(+)] to synthesize sn-glycerol 3-phosphate. Second, the mitochondrial outer membrane enzyme glycerol-3-phosphate acyltransferase esterifies an acyl-group to the sn-1 position of sn-glycerol 3-phosphate to form 1-acyl-sn-glycerol 3-phosphate (lysophosphatidic acid or LPA). Third, the enzyme 1-acyl-sn-glycerol-3-phosphate acyltransferase converts LPA into phosphatidic acid (PA or 1,2-diacyl-sn-glycerol 3-phosphate) by esterifying an acyl-group to the sn-2 position of the glycerol backbone. PA is then transferred to the inner mitochondrial membrane to continue cardiolipin synthesis. Fourth, magnesium-dependent phosphatidate cytidylyltransferase catalyzes the conversion of PA into CDP-diacylglycerol. Fifth, CDP-diacylglycerol--glycerol-3-phosphate 3-phosphatidyltransferase synthesizes phosphatidylglycerophosphate (PGP). Sixth, phosphatidylglycerophosphatase and protein-tyrosine phosphatase dephosphorylates PGP to form phosphatidylglycerol (PG). Last, cardiolipin synthase catalyzes the synthesis of cardiolipin by transferring a phosphatidyl group from a second CDP-diacylglycerol to PG. It requires a divalent metal cation cofactor.